Riboflavin metabolism in Pseudomonas stutzeri (strain DSM 4166 / CMT.9.A)
Subsystem of Path2Models BMID000000142456, a genome-scale metabolic model of Pseudomonas stutzeri (strain DSM 4166 / CMT.9.A). It holds 12 reactions and 8 genes.
The model assigns no subsystems; reactions are grouped by the KEGG pathway of their KEGG reaction, so a group may be only a fragment of its pathway. Arrows are two-way because the pipeline did not curate directions.

1. ATP:FMN adenylyltransferase (MNXR55426_i), EC 2.7.7.2
   H(+) + ATP + flavin mononucleotide <-> diphosphate(3-) + FAD  (intracellular)
   Genes: PSTAA_0928

2. GTP 7,8-8,9-dihydrolase (diphosphate-forming) (MNXR2835_i), EC 3.5.4.25
   3 H2O + GTP <-> 2 H(+) + diphosphate(3-) + formate + 2,5-diamino-4-hydroxy-6-(5-phosphonatoribosylamino)pyrimidine(3-)  (intracellular)
   Genes: PSTAA_0777 or PSTAA_0783

3. 2,5-Diamino-6-hydroxy-4-(5-phosphoribosylamino)-pyrimidine 2-aminohydrolase (MNXR1583_i), EC 3.5.4.26
   H(+) + H2O + 2,5-diamino-4-hydroxy-6-(5-phosphonatoribosylamino)pyrimidine(3-) <-> NH4(+) + 5-amino-6-(5-phospho-D-ribosylamino)uracil  (intracellular)
   Genes: PSTAA_0775

4. 5-amino-6-(5-phosphoribitylamino)uracil:NADP+ 1'-oxidoreductase (MNXR745_i), EC 1.1.1.193
   H(+) + 5-amino-6-(5-phospho-D-ribosylamino)uracil + NADPH <-> 5-amino-6-(5-phospho-D-ribitylamino)uracil + NADP(+)  (intracellular)
   Genes: PSTAA_0775

5. FMNH2:NADP+ oxidoreductase (MNXR55424_i), EC 1.5.1.-, 1.5.1.29, 1.5.1.38, 1.5.1.39
   2 H(+) + flavin mononucleotide + NADPH <-> FMNH2 + NADP(+)  (intracellular)
   Genes: PSTAA_0277

6. R09083 (MNXR18583_i), EC 1.14.99.40
   5,6-dimethylbenzimidazole + H2O + D-erythrose 4-phosphate(2-) <-> FMNH2 + dioxygen  (intracellular)
   Genes: PSTAA_1325

7. FMNH2:NAD+ oxidoreductase (MNXR55427_i), EC 1.5.1.-, 1.5.1.29, 1.5.1.39, 1.5.1.41, 1.5.1.42
   2 H(+) + NADH(2-) + flavin mononucleotide <-> FMNH2 + NAD(+)  (intracellular)
   Genes: PSTAA_0277

8. D-ribulose 5-phosphate formate-lyase (L-3,4-dihydroxybutan-2-one 4-phosphate-forming) (MNXR55201_i), EC 4.1.99.12
   H(+) + 1-deoxy-L-glycero-tetrulose 4-phosphate + formate <-> D-ribulose 5-phosphate(2-)  (intracellular)
   Genes: PSTAA_0777

9. ATP:riboflavin 5'-phosphotransferase (MNXR55877_i), EC 2.7.1.26
   H(+) + flavin mononucleotide + ADP <-> riboflavin + ATP  (intracellular)
   Genes: PSTAA_0928

10. 6,7-Dimethyl-8-(1-D-ribityl)lumazine:6,7-dimethyl-8-(1-D-ribityl)lumazine 2,3-butanediyltransferase (MNXR4584_i), EC 2.5.1.9
   H(+) + riboflavin + 5-amino-6-(D-ribitylamino)uracil <-> H(+) + 2 6,7-dimethyl-8-(1-D-ribityl)lumazine  (intracellular)
   Genes: PSTAA_0776

11. 5-amino-6-(D-ribitylamino)uracil butanedionetransferase (MNXR55878_i), EC 2.5.1.78, 2.5.1.9
   H(+) + 6,7-dimethyl-8-(1-D-ribityl)lumazine + 2 H2O + phosphate <-> H(+) + 1-deoxy-L-glycero-tetrulose 4-phosphate + 5-amino-6-(D-ribitylamino)uracil  (intracellular)
   Genes: PSTAA_0778

12. CTP:riboflavin 5'-phosphotransferase (MNXR57281_i), EC 2.7.1.161
   H(+) + CDP + flavin mononucleotide <-> riboflavin + CTP(3-)  (intracellular)
   Genes: PSTAA_0928

Genes: PSTAA_0777, PSTAA_0928, PSTAA_0783, PSTAA_0775, PSTAA_0778, PSTAA_0776, PSTAA_0277, PSTAA_1325